iYL1228 strain model KP12773: Glycine and Serine Metabolism
Organism: Klebsiella pneumoniae strain KP12773
13 reactions and 12 genes.

1. D-serine dehydrogenase (DSERDHr)
   NADP+ + D-Serine <=> 2-Aminomalonate semialdehyde + H+ + NADPH  (cytosol)
   Genes: ydfG

2. L-serine dehydrogenase (LSERDHr), EC 1.1.1.276
   NADP+ + L-Serine <=> 2-Aminomalonate semialdehyde + H+ + NADPH  (cytosol)
   Genes: ydfG

3. Glycerate kinase (GLYCK2), EC 2.7.1.165, 2.7.1.31
   ATP C10H12N5O13P3 + (R)-Glycerate => D-Glycerate 2-phosphate + ADP C10H12N5O10P2 + H+  (cytosol)
   Genes: garK

4. N-methyltryptophan oxidase (MTRPOX), EC 1.5.3.2
   N-Methyltryptophan + H2O + O2 => Formaldehyde + Hydrogen peroxide + L-Tryptophan  (cytosol)
   Genes: solA

5. Phosphoglycerate dehydrogenase (PGCD), EC 1.1.1.95
   3-Phospho-D-glycerate + NAD+ => 3-Phosphohydroxypyruvate + H+ + NADH  (cytosol)
   Genes: serA

6. Phosphoserine transaminase (PSERT), EC 2.6.1.52
   3-Phosphohydroxypyruvate + L-Glutamate => 2-Oxoglutarate + O-Phospho-L-serine  (cytosol)
   Genes: serC

7. Phosphoserine phosphatase (L-serine) (PSP_L), EC 3.1.3.3
   H2O + O-Phospho-L-serine => Phosphate + L-Serine  (cytosol)
   Genes: serB

8. L-serine deaminase (SERD_L), EC 4.3.1.15, 4.3.1.17, 4.3.1.19
   L-Serine => Ammonium + Pyruvate  (cytosol)
   Genes: sdaB and sdaA

9. Phospho-L-serine phosphatase (periplasmic) (PSP_Lpp), EC 3.1.3.3
   H2O + O-Phospho-L-serine => Phosphate + L-Serine  (periplasm)
   Genes: aphA

10. Sarcosine oxidase (SARCOX), EC 1.5.3.1
   H2O + O2 + Sarcosine C3H7NO2 => Formaldehyde + Glycine + Hydrogen peroxide  (cytosol)
   Genes: solA

11. Glycine C-acetyltransferase (GLYAT), EC 2.3.1.29, 2.3.1.37
   Acetyl-CoA + Glycine <=> L-2-Amino-3-oxobutanoate + CoA  (cytosol)
   Genes: kbl

12. D-serine deaminase (SERD_D), EC 4.3.1.18
   D-Serine => Ammonium + Pyruvate  (cytosol)
   Genes: dsdA

13. L-threonine dehydrogenase (THRD), EC 1.1.1.103
   NAD+ + L-Threonine => L-2-Amino-3-oxobutanoate + H+ + NADH  (cytosol)
   Genes: tdh